Urea cycle/amino group metabolism in Homo sapiens
Subsystem of MDA_MB_231_ATCC_Zielinski_2017_core (PhysiCelldFBA/dfba_sbml_models), a genome-scale metabolic model of Homo sapiens. It holds 8 reactions and 6 genes.
The model file names no subsystems; reactions are grouped by the subsystem or pathway that their identifiers have in BiGG, VMH, KEGG or MetaCyc, so a group may be only a fragment of its pathway.

1. arginase (m) (ARGNm), EC 3.5.3.1
   L-Arginine + H2O → Ornithine + Urea  (mitochondrion)
   Genes: ARG2

2. ornithine carbamoyltransferase, irreversible (OCBTm), EC 2.1.3.3
   Carbamoyl phosphate + Ornithine → L-Citrulline + H+ + Phosphate  (mitochondrion)
   Genes: OTC

3. ornithine transaminase reversible (m) (ORNTArm), EC 2.6.1.13
   2-Oxoglutarate + Ornithine ⇌ L-Glutamate + L-Glutamate 5-semialdehyde  (mitochondrion)
   Genes: OAT

4. glutamate 5-kinase (m) (GLU5Km), EC 2.7.2.11
   ATP + L-Glutamate → ADP + L-Glutamate 5-phosphate  (mitochondrion)
   Genes: ALDH18A1

5. glutamate-5-semialdehyde dehydrogenase (m) (G5SDym), EC 1.2.1.41
   L-Glutamate 5-phosphate + H+ + NADPH → L-Glutamate 5-semialdehyde + NADP+ + Phosphate  (mitochondrion)
   Genes: ALDH18A1

6. Urea transport via diffusion (UREAtm)
   Urea [cytosol] ⇌ Urea [mitochondrion]
   Genes: AQP9

7. glycine amidinotransferase (c) (GLYAMDTRc), EC 2.1.4.1
   L-Arginine + Glycine ⇌ Guanidinoacetate + Ornithine  (cytosol)
   Genes: GATM

8. HCO3 equilibration reaction (HCO3Em), EC 4.2.1.1
   CO2 + H2O ⇌ H+ + Bicarbonate  (mitochondrion)

Genes: ARG2, ALDH18A1, GATM, OTC, OAT, AQP9